Empty model structure (CompBtBs/COBRAxy): ['L-isoleucine exchange']
Organism: an organism or community that the file does not name
1 reaction.

Boundary reactions, extracellular, enters the system: isoleucinex.